SRR9206068.asm1 (Gibbons-Lab/2021_microbiome_course_data), a genome-scale metabolic model of an organism or community that the file does not name: subsystems with one or two reactions
The model file names no subsystems; reactions are grouped by the subsystem or pathway that their identifiers have in BiGG, VMH, KEGG or MetaCyc, so a group may be only a fragment of its pathway.

1 2 Propanediol Catabolism
- (R)-Propane-1,2-diol => H2O + Propanal in the cytosol. R Propane 1 2 diol dehydratase, no gene assigned.

Alternate Carbon
- H+ + L-Lactaldehyde + NADPH <=> 1,3-Propanediol + NADP+ in the cytosol. 1,3-propanediol dehydrogenase, encoded by k141_43_82.

Pantothenate and CoA biosynthesis
- 2-Dehydropantoate <=> 3-Methyl-2-oxobutanoate + Formaldehyde in the cytosol. 2-dehydropantoate formaldehyde-lyase (3-methyl-2-oxobutanoate-forming) (EC 2.1.2.11, 4.1.2.12), encoded by k141_43_543.
- Beta-Alanine + ATP + (R)-Pantoate => AMP + H+ + (R)-Pantothenate + Diphosphate in the cytosol. Pantoate---beta-alanine ligase (EC 6.3.2.1), encoded by k141_12_100.

Ubiquinone and other terpenoid-quinone biosynthesis
- 2-Oxoglutarate + H+ + Isochorismate <=> 2-Succinyl-6-hydroxy-2,4-cyclohexadiene-1-carboxylate + CO2 + Pyruvate in the cytosol. 2 succinyl 6 hydroxy 2 4 cyclohexadiene 1 carboxylate synthase (EC 2.2.1.9, 2.5.1.64, 4.1.1.71, 4.1.3.-, 4.2.99.20), encoded by k141_22_56.
- All-trans-Heptaprenyl diphosphate + Isopentenyl diphosphate => All-trans-Octaprenyl diphosphate + Diphosphate in the cytosol. R05611, encoded by k141_5_17.

Pentose and glucuronate interconversions
- Alpha-L-Arabinan (3 subunits) + 2 H2O => 3 L-Arabinose in the extracellular space. Alpha-N-arabinofuranosidase, encoded by k141_15_139.
- L-Arabinose + H+ + NADPH => L Arabinitol + NADP+ in the cytosol. Arabinose reductase (EC 1.1.1.2, 1.1.1.21), encoded by k141_25_21 or k141_27_58 or k141_43_631.

Amino acid metabolism: Valine, Leucine and Isoleucine biosynthesis
- 2-(alpha-Hydroxyethyl)thiamine diphosphate + Pyruvate => (S)-2-Acetolactate + Thiamine diphosphate in the cytosol. Acetolactate synthase (step 2), encoded by k141_40_295 or k141_63_69.

Alternate Carbon, Butanediol Metabolism
- R Acetoin + CoA + NAD+ => Acetaldehyde + Acetyl-CoA + H+ + NADH in the cytosol. Acetoin dehydrogenase, encoded by k141_63_66 and k141_63_69.

Vitamins & Cofactor Biosynthesis
- Adenosyl cobinamide + H2O <=> Adenosyl-cobyric acid + 1-Aminopropan-2-ol in the cytosol. MNXR85327 (EC 3.5.1.90), encoded by k141_25_6.

aminophosphonate metabolism
- 2-Aminoethylphosphonate + Pyruvate => Phosphonoacetaldehyde + L-Alanine + H+ in the cytosol. 2 aminoethylphosphonate pyruvate transaminase (EC 2.6.1.37), encoded by k141_40_231 or (k141_40_231 and k141_43_973).
- Phosphonoacetaldehyde + H2O => Acetaldehyde + Phosphate in the cytosol. Phosphonoacetaldehyde hydrolase (EC 3.11.1.1), encoded by k141_40_231 or k141_40_232 or k141_40_345.

Phosphonate and phosphinate metabolism
- 2-Aminoethylphosphonate + Pyruvate <=> L-Alanine + Phosphonoacetaldehyde + H+ in the cytosol. 2 aminoethylphosphonate pyruvate transaminase, encoded by k141_40_231.
- H2O + Phosphonoacetaldehyde => Acetaldehyde + Phosphate in the cytosol. Phosphonoacetaldehyde hydrolase, encoded by k141_40_232.

Coenzymes and prosthetic groups
- 5-amino-1-(5-phospho-D-ribosyl)imidazole + H2O => 4-Amino-5-hydroxymethyl-2-methylpyrimidine + Glycolaldehyde + 0.5 O2 + Phosphate in the cytosol. 4 amino 5 hydroxymethyl 2 methylpyrimidine synthetase, encoded by k141_43_192.
- Dethiobiotin + 2 Sulfur => Biotin + Hydrogen sulfide in the cytosol. Biotin synthase (EC 2.8.1.6), encoded by k141_63_52.

Amino acid metabolism: Cysteine and Methionine metabolism
- O Acetyl L homoserine + Hydrogen sulfide => Acetate + L-Homocysteine + H+ in the cytosol. O-aceytlhomoserine thiol lyase, encoded by k141_22_21.

Purine metabolism (De novo)
- 5-amino-1-(5-phospho-D-ribosyl)imidazole + ATP + CO2 + H2O => 5-amino-1-(5-phospho-D-ribosyl)imidazole-4-carboxylate + ADP + 2 H+ + Phosphate in the cytosol. Phosphoribosylaminoimidazole carboxylase  ATP dependent, encoded by k141_38_30.
- ATP + Glycine + 5-Phospho-beta-D-ribosylamine <=> ADP + N1-(5-Phospho-D-ribosyl)glycinamide + H+ + Phosphate in the cytosol. Phosphoribosylamine---glycine ligase (EC 6.3.4.13), encoded by k141_5_25.

IMP Biosynthesis
- 5-amino-1-(5-phospho-D-ribosyl)imidazole + CO2 <=> 5-amino-1-(5-phospho-D-ribosyl)imidazole-4-carboxylate + H+ in the cytosol. Phosphoribosylaminoimidazole carboxylase (EC 4.1.1.21), encoded by k141_38_30 or (k141_38_30 and k141_43_536).

Glycerolipid metabolism
- D-Glyceraldehyde + H+ + NADPH <=> Glycerol + NADP+ in the cytosol. Alcohol dehydrogenase  glycerol  NADP (EC 1.1.1.2, 1.1.1.21, 1.1.1.372, 1.1.1.72), encoded by k141_25_21 or k141_27_58 or k141_43_611 or k141_43_631 or k141_56_121.

Ubiquinone Biosynthesis
- 2-Demethylmenaquinone 8 + S-Adenosyl-L-methionine + H+ => S-Adenosyl-L-homocysteine + Menaquinol 8 in the cytosol. S-adenosylmethione:2-demthylmenaquinone methyltransferase (menaquinone 8), encoded by k141_13_20.

beta-Alanine metabolism
- L-Carnosine + H2O => Beta-Alanine + L-Histidine in the cytosol. Nalpha-(beta-alanyl)-L-histidine hydrolase IR, encoded by k141_15_318.
- Beta-Alanine + Pyruvate <=> L-Alanine + Malonate semialdehyde in the cytosol. B alanine pyruvate aminotransferase (EC 2.6.1.18), encoded by k141_63_52.

Sulfur metabolism
- Adenosine 5'-phosphosulfate + Reduced thioredoxin => AMP + 2 H+ + Sulfite + Oxidized thioredoxin in the cytosol. Adenosine 5'-phosphosulfate reductase; (EC 1.8.4.10), encoded by k141_15_251 or k141_27_169.
- Methanethiol + 3 H2O + 3 NADP+ <=> 4 H+ + Methanesulfonate + 3 NADPH in the cytosol. Metanesulfonate reductase  NADPH2 (EC 1.8.2.2), no gene assigned.

ARG transport
- L-Arginine [extracellular space] + Ornithine [cytosol] <=> L-Arginine [cytosol] + Ornithine [extracellular space]. Arginine/ornithine antiporter, encoded by k141_27_203.

Alanine, aspartate and glutamate metabolism
- L-Aspartate + H+ => L-Alanine + CO2 in the cytosol. Aspartate 4-decarboxylase (EC 4.1.1.12), encoded by k141_49_9.

Cell Envelope Biosynthesis, Cellulose Metabolism
- Cellobiose + H2O => 2 D-Glucose in the periplasm. Beta glucosidase  periplasmic, encoded by k141_38_38.

Alternate Carbon and Nitrogen source, Nucleotide Metabolism
- 3-Ureidoisobutyrate + H2O + 2 H+ => L-3-Amino-isobutanoate + CO2 + Ammonium in the cytosol. Beta ureidopropionase, no gene assigned.

ROS Detoxification
- 2 Hydrogen peroxide => 2 H2O + O2 in the cytosol. Catalase (EC 1.11.1.21, 1.11.1.6), encoded by k141_22_117.
- 2 H+ + 2 Superoxide anion => Hydrogen peroxide + O2 in the cytosol. Superoxide dismutase (EC 1.15.1.1), encoded by k141_43_196.

Other Amino Acid Metabolism
- Choline + NAD+ => Betaine aldehyde + H+ + NADH in the cytosol. Choline dehydrogenase (EC 1.1.1.1), encoded by k141_56_121.

Other function
- Choline + FAD => Betaine aldehyde + FADH2 in the cytosol. Choline dehydrogenase  FAD dependent (EC 1.1.99.1), encoded by k141_56_121.

Alternate Carbon and Nitrogen source, Amines and Polyamines Metabolism
- Choline sulfate + H2O => Choline + H+ + Sulfate in the cytosol. CHOLINE-SULFATASE-RXN (EC 3.1.6.6), encoded by k141_9_8.

Alternate Carbon and Nitrogen source, D Amino acids Metabolism
- FAD + H2O + D-Methionine => 2-keto-4-methylthiobutyrate + FADH2 + Ammonium in the cytosol. D Amino acid dehydrogenase  D met, no gene assigned.

Pyrimidine Biosynthesis
- NADH + Orotate + H+ => (S)-Dihydroorotate + NAD+ in the cytosol. Dihydoorotic acid dehydrogenase (EC 1.3.1.14), encoded by k141_43_293.

Alternate Carbon, Ascorbate and Aldarate Metabolism
- 2,5-diketo-D-gluconate + H+ + NADPH => 2-Dehydro-D-gluconate + NADP+ in the cytosol. 2 5 diketo D gluconate reductase, no gene assigned.

Methionine Salvage
- 2,3-diketo-5-methylthio-1-phosphopentane + H2O => 1,2-Dihydroxy-5-(methylthio)pent-1-en-3-one + Phosphate in the cytosol. Enolase-phosphatase E1 (EC 3.1.3.77), no gene assigned.

Energy Metabolism
- FADH2 + Menaquinone 8 => FAD + Menaquinol 8 in the cytosol. Menaquinone:FAD oxidoreductase, encoded by k141_42_27 or (k141_42_26 and k141_42_27).

Oxidoreduction of electron transfer metabolites
- Oxidized ferredoxin + Hydrogen => Reduced ferredoxin + 2 H+ in the cytosol. FNRR3, encoded by k141_40_400.
- H+ + NADPH + Succinyl-CoA <=> CoA + NADP+ + Succinic semialdehyde in the cytosol. Succinyl-coA reductase (NADPH) (EC 1.2.1.76), no gene assigned.

Cholesterol metabolism
- Farnesyl diphosphate + Isopentenyl diphosphate => Geranylgeranyl diphosphate + Diphosphate in the cytosol. Farnesyltranstransferase (EC 2.5.1.29), encoded by k141_27_349 or k141_40_278 or k141_5_17.

Vitamin B12 and protoheme metabolism
- Adenosyl cobinamide + GTP <=> Adenosyl cobinamide phosphate + GDP + H+ in the cytosol. GDOCBIK, encoded by k141_43_255.

Glucan Metabolism
- Beta-1,3/1,4-glucan (Barley, n=4, Glc beta1->3,4 Glc) + 3 H2O => 4 D-Glucose in the cytosol. Glucan hydrolysis by beta-1,4- and beta-1,3 glucosidase, encoded by k141_27_49 or k141_40_352.
- Beta-1,3/1,4-glucan (Barley, n=6, Glc beta1->3,4 Glc) + 5 H2O => 6 D-Glucose in the cytosol. Glucan hydrolysis by beta-1,4- and beta-1,3 glucosidase, encoded by k141_27_49 or k141_40_352.

Putative Transporters
- 4-Aminobutanoate [cytosol] + L-Glutamate [extracellular space] <=> 4-Aminobutanoate [extracellular space] + L-Glutamate [cytosol]. 4-aminobutyrate/glutamate antiport, encoded by k141_27_330.

Photorespiration/Glyoxylate Degredation
- Glyoxylate + H+ + NADH + Ammonium => Glycine + H2O + NAD+ in the cytosol. Gylcine dehydrogenase (deamidating), encoded by k141_49_47.

Calvin cycle/Pentose phosphate pathway
- (R)-S-Lactoylglutathione <=> Reduced glutathione + Methylglyoxal in the cytosol. Glyoxalase I; Ni-dependent (EC 4.4.1.5), encoded by k141_49_71.
- D-Fructose 6-phosphate + Phosphate => Acetyl phosphate + D-Erythrose 4-phosphate + H2O in the cytosol. Phosphoketolase (fructose-6-phosphate utilizing), no gene assigned.

Glutathione metabolism
- 2 Reduced glutathione + Hydrogen peroxide => Oxidized glutathione + 2 H2O in the extracellular space. Glutathione peroxidase (EC 1.11.1.9), encoded by k141_40_394.
- 2 Reduced glutathione + Hydrogen peroxide => Oxidized glutathione + 2 H2O in the cytosol. Glutathione peridoxase (EC 1.11.1.9), encoded by k141_22_104 or k141_40_394 or k141_43_387.

Nitrite metabolism
- 2 H+ + Hydroxylamine + NADH <=> H2O + NAD+ + Ammonium in the cytosol. Hydroxylamine reductase (EC 1.7.1.10, 1.7.99.1), encoded by k141_43_557.
- Nitrate + Reduced thioredoxin => H2O + Nitrite + Oxidized thioredoxin in the cytosol. NTRARz, encoded by k141_43_387.

Teichoic acid biosynthesis
- All trans Hexaprenyl diphosphate + Isopentenyl diphosphate => All-trans-Heptaprenyl diphosphate + Diphosphate in the cytosol. Trans-hexaprenyltranstransferase (EC 2.5.1.-), encoded by k141_5_17.

Sulfite metabolism
- Mercaptopyruvate + Sulfite => Pyruvate + Thiosulfate in the cytosol. 3-Mercaptopyruvate:Cyanide Sulfurtransferase, no gene assigned.

Citrate cycle (TCA cycle)
- Isocitrate + NAD+ <=> 2-Oxoglutarate + CO2 + NADH in the cytosol. Isocitrate dehydrogenase (NAD) (EC 1.1.1.286, 1.1.1.41), encoded by k141_40_287.

Stickland Reaction
- (S)-3-Methyl-2-oxopentanoate + L-Glutamate <=> 2-Oxoglutarate + L-Isoleucine in the cytosol. Branched-chain-amino-acid transaminase, encoded by k141_18_20.
- 3-Methyl-2-oxobutanoate + CoA + Oxidized ferredoxin => CO2 + Reduced ferredoxin + H+ + Isobutyryl-CoA in the cytosol. VOR2bE, encoded by k141_63_85.

Fatty acid elongation
- Acetyl-CoA + 20 H+ + 7 Malonyl CoA + 14 NADPH => 7 CO2 + 8 CoA + 6 H2O + Hexadecanoate (n-C16:0) + 14 NADP+ in the cytosol. B-ketoacyl synthetase (palmitate, n-C16:0) (EC 2.3.1.41, 2.3.1.85), encoded by (k141_10_3 and k141_56_157) or (k141_43_395 and k141_56_157 and k141_62_17) or (k141_10_3 and k141_13_10 and k141_43_395 and k141_56_157 and k141_62_17).

Channel-type facilitator
- H+ [extracellular space] + Potassium [cytosol] => H+ [cytosol] + Potassium [extracellular space]. Potassium transport out via proton antiport, encoded by k141_27_31.
- Zinc [extracellular space] => Zinc [cytosol]. Cation Diffusion Facilitator (Cdf) Tcdb:2.A.4.2.3, encoded by k141_22_98 or k141_40_120 or k141_53_56 or k141_56_90.

Respiratory chain
- D-Lactate + Menaquinone 6 => Menaquinol 6 + Pyruvate in the cytosol. LDH D1, encoded by k141_27_422.
- 3 H+ [cytosol] + Menaquinone 6 [cytosol] + NADPH [cytosol] => 2 H+ [extracellular space] + Menaquinol 6 [cytosol] + NADP+ [cytosol]. NDH 1, encoded by k141_27_24 and k141_27_25 and k141_27_27 and k141_27_31 and k141_27_32 and k141_27_33.

Laminarine Metabolism
- H2O + Laminaribiose => 2 D-Glucose in the cytosol. Laminaribiase, encoded by k141_27_49 or k141_40_352.

Membrane Metabolism
- ATP + (R)-3-Hydroxybutanoate + 2 L-Lysine + 2 NADP+ + 3.5 O2 + Octanoyl-CoA (n-C8:0CoA) + Salicylate + L-Serine => ADP + Carboxymycobactin T (R=8 carbon, final carbon is carboxyl group) + CO2 + CoA + 5 H2O + 2 H+ + 2 NADPH + Phosphate in the cytosol. MCBTS3, encoded by k141_15_354 and k141_15_82 and k141_43_395.

Photosynthesis
- H+ + NADPH + 0.5 O2 => H2O + NADP+ in the cytosol. Mehler reaction (EC 1.6.3.2), encoded by k141_12_120.

Cofactor and Prosthetic Group Biosynthesis, Terpenoid backbone biosynthesis
- 2-C-methyl-D-erythritol 4-phosphate + CTP + H+ => 4-(cytidine 5'-diphospho)-2-C-methyl-D-erythritol + Diphosphate in the cytosol. 2-C-methyl-D-erythritol 4-phosphate cytidylyltransferase, encoded by k141_55_34.

Cell Wall/Membrane/Envelope Metabolism
- H2O + 1D-myo-Inositol 1-phosphate => Myo-Inositol + Phosphate in the cytosol. Myo-inositol 1-phosphatase, encoded by k141_38_55.
- Phosphoenolpyruvate + UDP-N-acetyl-D-glucosamine => Phosphate + UDP-N-acetyl-3-O-(1-carboxyvinyl)-D-glucosamine in the cytosol. UDP-N-acetylglucosamine 1-carboxyvinyltransferase, encoded by k141_40_238.

Inositol phosphate metabolism
- D-Glucose 6-phosphate => 1D-myo-Inositol 1-phosphate in the cytosol. Myo Inositol 1 phosphate synthase (EC 5.5.1.4), encoded by k141_42_42.

Cofactor biosynthesis: Folate biosynthesis
- 2 H+ + 5,10-Methylenetetrahydrofolate + NADPH => 5-Methyltetrahydrofolate + NADP+ in the cytosol. 5, 10 methylenetetrahydrofolate reductase NADPH (EC 1.5.1.20), encoded by k141_15_276 or k141_62_41.

Other
- H+ + Ammonia <=> Ammonium in the cytosol. Ammomnium proton dissociation, spontaneous (no gene).

Biomass and maintenance functions
- ATP + H2O => ADP + H+ + Phosphate in the cytosol. Nucleoside-triphosphatase (ATP) (EC 3.6.1.15, 3.6.1.3, 3.6.1.5, 3.6.1.8, 3.6.3.1, 3.6.3.10, 3.6.3.11, 3.6.3.12, 3.6.3.14, 3.6.3.15, 3.6.3.16, 3.6.3.17, 3.6.3.18, 3.6.3.19, 3.6.3.2, 3.6.3.20, 3.6.3.21, 3.6.3.22, 3.6.3.23, 3.6.3.24, 3.6.3.25, 3.6.3.26, 3.6.3.27, 3.6.3.28, 3.6.3.29, 3.6.3.3, 3.6.3.30, 3.6.3.31, 3.6.3.32, 3.6.3.33, 3.6.3.34, 3.6.3.35, 3.6.3.36, 3.6.3.37, 3.6.3.38, 3.6.3.39, 3.6.3.4, 3.6.3.40, 3.6.3.41, 3.6.3.42, 3.6.3.43, 3.6.3.44, 3.6.3.46, 3.6.3.47, 3.6.3.48, 3.6.3.49, 3.6.3.5, 3.6.3.50, 3.6.3.51, 3.6.3.52, 3.6.3.53, 3.6.3.54, 3.6.3.6, 3.6.3.7, 3.6.3.8, 3.6.3.9, 3.6.4.1, 3.6.4.10, 3.6.4.11, 3.6.4.12, 3.6.4.13, 3.6.4.2, 3.6.4.3, 3.6.4.4, 3.6.4.5, 3.6.4.6, 3.6.4.7, 3.6.4.8, 3.6.4.9), encoded by k141_22_137 or k141_27_191.
- ATP + H2O => ADP + H+ + Phosphate in the cytosol. ATP maintenance requirement (EC 3.6.1.15, 3.6.1.3, 3.6.1.5), no gene assigned.

Porphyrin and chlorophyll metabolism
- Dihydrosirohydrochlorin + NADP+ => H+ + NADPH + Sirohydrochlorin in the cytosol. PC2DHG, encoded by k141_43_203.

Gluconeogenesis
- H+ + Lipoamide + Pyruvate => S-Acetyldihydrolipoamide + CO2 in the cytosol. Pyruvate dehydrogenase (lipoamide) (EC 1.2.4.1), encoded by k141_63_68.
- S-Acetyldihydrolipoamide + CoA <=> Acetyl-CoA + Dihydrolipoamide in the cytosol. Pyruvate dehydrogenase (dihydrolipoamide) reversible (EC 2.3.1.12, 2.3.1.168), encoded by k141_63_68.

Aromatic Compounds Degradation, Phenylacetyl CoA Catabolom
- H2O + Phenethylamine + Pyrroloquinoline-quinone => Ammonium + Phenylacetaldehyde + Reduced pyrroloquinoline-quinone in the periplasm. Phenethylamine pqq  oxidoreductase  deaminating, no gene assigned.

Inorganic polyphosphates metabolism
- 47 GDP + Polyphosphate 50 => 47 GTP + Inorganic triphosphate in the cytosol. Polyphosphate utilization  GDP dependent, encoded by k141_43_84.
- 47 ATP + Inorganic triphosphate <=> 47 ADP + Polyphosphate 50 in the cytosol. Polyphosphate kinase  PolyP synthesis, encoded by k141_43_84.

CoA Biosynthesis
- D-4'-Phosphopantothenate + ATP + L-Cysteine => N-((R)-4-Phosphopantothenoyl)-L-cysteine + AMP + H+ + Diphosphate in the cytosol. 4'-Phosphopantothenate:L-cysteine ligase (EC 6.3.2.5), encoded by k141_15_100.

Translation
- Alpha-D-Ribose 5-phosphate + Uracil => H2O + Pseudouridine 5 phosphate in the cytosol. Pseudouridylate synthase, encoded by k141_27_364 or k141_43_183.

Vitamin B6 metabolism
- O2 + Pyridoxine => Hydrogen peroxide + Pyridoxal in the cytosol. Pyridoxine oxidase (EC 1.1.3.12, 1.4.3.5), encoded by k141_49_68.
- H+ + NADPH + Pyridoxal => NADP+ + Pyridoxine in the cytosol. Pyridoxine:NADP+ 4-oxidoreductase (EC 1.1.1.65), encoded by k141_43_611.

Pyridoxine Metabolism
- 2 Hydrogen peroxide + Pyridoxamine => 2 H2O + Ammonium + 0.5 O2 + Pyridoxal in the cytosol. Pyridoxal oxidase (EC 1.4.3.5), encoded by k141_49_68.

Raffinose Metabolism
- H2O + Raffinose => D-Fructose + Melibiose in the cytosol. Raffinose hydrolyzing enzyme (EC 3.2.1.26), encoded by k141_53_85.

Alternate Carbon source
- H2O + Raffinose => D-Fructose + Melibiose in the periplasm. Raffinose hydrolase (EC 3.2.1.26), encoded by k141_53_85.

Glycogen and sucrose metabolism
- D-Fructose 6-phosphate + UDPglucose => H+ + Sucrose 6-phosphate + UDP in the cytosol. Sucrose phosphate synthase (EC 2.4.1.14), encoded by k141_12_104.

FUM transport
- Fumarate [extracellular space] + Succinate [cytosol] <=> Fumarate [cytosol] + Succinate [extracellular space]. Succinate:fumarate antiporter, encoded by k141_35_15.

Thiamin Biosynthesis
- L-Cysteine + 1-deoxy-D-xylulose + L-Tyrosine => 4-Hydroxy-benzyl alcohol + 4-Methyl-5-(2-hydroxyethyl)-thiazole + CO2 + H2O + 2 H+ + Ammonium + Pyruvate in the cytosol. THZSN, encoded by k141_43_189.

Tryptophan metabolism
- 2-Oxoglutarate + L-Tryptophan <=> L-Glutamate + Indolepyruvate in the cytosol. Tryptophan transaminase (EC 2.6.1.27), encoded by k141_27_274 or k141_63_38.

Aminosugar metabolism
- H2O + UDP-N-acetyl-D-glucosamine <=> N-Acetyl-D-mannosamine + H+ + UDP in the cytosol. UDP-N-acetyl-D-glucosamine 2-epimerase (Hydrolysis) (EC 3.2.1.183, 5.1.3.14, 5.1.3.7), encoded by k141_12_13 or k141_12_5 or k141_41_87 or k141_43_142 or k141_43_840.
- UDP-N-acetyl-D-glucosamine <=> UDP-N-acetyl-D-galactosamine in the cytosol. UDP-N-acetylglucosamine 4-epimerase (EC 5.1.3.2, 5.1.3.7), encoded by k141_27_64 or k141_43_142 or k141_43_163.